One subsystem of GCA_009680455.1 (dienerlab/2026_strain_course), a genome-scale metabolic model of an organism or community that the file does not name: 5 reactions and 3 genes.

reaction | equation | compartment | EC | gene rule | PMID
3-aminopropanal:NAD+ oxidoreductase | 2 H+ + NADH + beta-Alanine <-> H2O + NAD + 3-Aminopropanal | cytosol | 1.2.1.3 | WKRD01000002_1_371 or WKRD01000014_1_20 | -
putrescine:2-oxoglutarate aminotransferase | 2-Oxoglutarate + Putrescine -> L-Glutamate + 4-Aminobutanal | cytosol | 2.6.1.82 | WKRD01000010_1_5 | -
5-Aminopentanoate:2-oxoglutarate aminotransferase | 2-Oxoglutarate + 5-Aminopentanoate <-> L-Glutamate + 5-Oxopentanoate | cytosol | 2.6.1.48 | WKRD01000010_1_5 | -
4-aminobutanal:NAD+ 1-oxidoreductase | H2O + NAD + 4-Aminobutanal -> 2 H+ + NADH + GABA | cytosol | 1.2.1.3 | WKRD01000002_1_371 or WKRD01000014_1_20 | -
rxn05118 | 4-Aminobutanal <-> H2O + 1-Pyrroline | cytosol | 2.6.1.82 | WKRD01000010_1_5 | -

Subsystem: L-lysine degradation I